Path2Models BMID000000141928: Biosynthesis of ansamycins
Organism: Pelagibacter ubique (strain HTCC1062)
1 reaction and 3 genes.
The model assigns no subsystems; reactions are grouped by the KEGG pathway of their KEGG reaction, so a group may be only a fragment of its pathway. Arrows are two-way because the pipeline did not curate directions.

- sedoheptulose 7-phosphate(2-) + 1-deoxy-1-imino-D-erythrose 4-phosphate <=> 3-amino-3-deoxy-D-fructose 6-phosphate + D-ribose 5-phosphate in the intracellular. sedoheptulose-7-phosphate:D-glyceraldehyde-3-phosphate glycolaldehydetransferase (EC 2.2.1.-, 2.2.1.1), encoded by SAR11_RS02725 or SAR11_RS02730 or tkt. KEGG R06590.

Genes: SAR11_RS02725, SAR11_RS02730, tkt